One subsystem of 2751_or_mb1_mdr_rdr_dp_mb2_lib_bz_fix (JorgeAEP/JorgeEspejel_MasterThesis), a genome-scale metabolic model of an organism or community that the file does not name: 8 reactions and 13 genes.
The model file names no subsystems; reactions are grouped by the subsystem or pathway that their identifiers have in BiGG, VMH, KEGG or MetaCyc, so a group may be only a fragment of its pathway.

1. Alanine racemase, EC 5.1.1.1
   L-Alanine ⇌ D-Alanine  (cytosol)
   Genes: MPMADM_00277 or MPMADM_01529 or MPMADM_02801

2. L-alanine transaminase, EC 2.6.1.2
   2-Oxoglutarate + L-Alanine ⇌ L-Glutamate + Pyruvate  (cytosol)
   Genes: MPMADM_00847

3. Aspartate transaminase, EC 2.6.1.1
   2-Oxoglutarate + L-Aspartate ⇌ L-Glutamate + Oxaloacetate  (cytosol)
   Genes: MPMADM_04402

4. L-asparaginase, EC 3.5.1.1, 3.5.1.38, 3.5.5.4
   L-Asparagine + H2O → L-Aspartate + Ammonium  (periplasm)
   Genes: MPMADM_02054

5. L-asparaginase, EC 3.5.1.1, 3.5.1.38, 3.5.5.4
   L-Asparagine + H2O → L-Aspartate + Ammonium  (cytosol)
   Genes: MPMADM_01370 or MPMADM_01442 or MPMADM_02054 or MPMADM_02645

6. Asparagine synthase (glutamine-hydrolysing), EC 6.3.5.4
   L-Aspartate + ATP + L-Glutamine + H2O → AMP + L-Asparagine + L-Glutamate + H+ + Diphosphate  (cytosol)
   Genes: MPMADM_01370 or MPMADM_05142

7. L-aspartate oxidase, EC 1.4.3.16, 1.4.3.2
   L-Aspartate + H2O + O2 → Hydrogen peroxide + Ammonium + Oxaloacetate  (cytosol)
   Genes: MPMADM_01140

8. L-aspartase, EC 4.3.1.1
   L-Aspartate → Fumarate + Ammonium  (cytosol)
   Genes: MPMADM_02646 or MPMADM_03500

Subsystem: Alanine and Aspartate Metabolism